D-Glutamine and D-glutamate metabolism in Gardnerella vaginalis 41V
Subsystem of 907262.3 (emmamglass/bacterialvaginosis_interactions), a genome-scale metabolic model of Gardnerella vaginalis 41V. It holds 3 reactions and 5 genes.
The model file names no subsystems; reactions are grouped by the subsystem or pathway that their identifiers have in BiGG, VMH, KEGG or MetaCyc, so a group may be only a fragment of its pathway.
Gene identifiers with a prefix, such as ndk:I601_2734, appear to be sequence matches in KEGG and can belong to other species.

- ATP + L-Alanine + UDP-MurNAc => UDP-N-acetylmuramoyl-L-alanine + ADP + Phosphate + H+ in the cytosol. UDP-N-acetylmuramate:L-alanine ligase (ADP-forming) (EC 6.3.2.8), encoded by ndk:I601_2734 or gvg:HMPREF0421_20475.
- UDP-N-acetylmuramoyl-L-alanine + ATP + D-Glutamate => UDP-N-acetylmuramoyl-L-alanyl-D-glutamate + ADP + Phosphate + H+ in the cytosol. UDP-N-acetylmuramoyl-L-alanine:D-glutamate ligase(ADP-forming) (EC 6.3.2.9), encoded by bsca:BBSC_1826 or gvg:HMPREF0421_20472.
- L-Glutamate <=> D-Glutamate in the cytosol. Glutamate Racemase (EC 5.1.1.3), encoded by gvg:HMPREF0421_20490.